# Sulfur relay system - Thauera sp. JM12B12
KEGG pathway thaj04122
Organism: Thauera sp. JM12B12 (Prokaryotes > Bacteria > Betaproteobacteria > Thauera)
Derived from the reference map by orthology, which does not show that the pathway is active here.
Only part of this genome's gene assignments is listed here.
Class: Genetic Information Processing > Folding, sorting and degradation

Ubiquitin and ubiquitin-like proteins (Ubls) are signalling messengers that control many cellular functions, such as cell proliferation, apoptosis, and DNA repair. It is suggested that Ub-protein modification evolved from prokaryotic sulfurtransfer systems. Molybdenum cofactor (Moco) and thiamin are sulfur-containing cofactors whose biosynthesis includes a key sulfur transfer step that uses unique sulfur carrier proteins, MoaD and ThiS. Ubiquitin, MoaD, and ThiS are all structurally related proteins whose C-termini are activated through adenylation by homologous E1-like enzymes. s2T biosynthesis may share similar chemistry with Moco and thiamin synthesis. In Saccharomyces cerevisiae, Urm1 and Uba4 function as part of a ubl protein conjugation system, though they have sequence homology to bacterial sulfur-transfer enzymes and the ability to function in sulfur transfer.

Genes
moeB (AAG895_05740): molybdopterin-synthase adenylyltransferase [K21029; EC 2.7.7.80]
